Drug metabolism in Escherichia coli P0298942 4
Subsystem of AGORA2 Escherichia coli P0298942 4, a genome-scale metabolic model of Escherichia coli P0298942 4, version 2.01. It holds 184 reactions and 3 genes.

1. 1-hydroxy S-ibuprofen beta-glucuronidase (1HIBUP_S_GLCAASE)
   1-hydroxy S-ibuprofen-glucuronide + H2O → 1-hydroxy S-ibuprofen + D-glucuronate + H+  (cytosol)
   Genes: 1125640.3.2085_56.peg

2. 1-OH-midazolam-glucuronide beta-glucuronidase (1HMDGLUC_GLCAASE)
   1-OH-midazolam-glucuronide + H2O → 1-OH-midazolam + D-glucuronate  (cytosol)
   Genes: 1125640.3.2085_56.peg

3. 2-hydroxy-atorvastatin-acyl-glucuronide beta-glucuronidase (2HATVACIDGLUC_GLCAASE)
   2-hydroxy-atorvastatin-acyl-glucuronide + H2O → 2-hydroxy-atorvastatin-acid / ortho-hydroxy-atorvastatin acid + D-glucuronate + H+  (cytosol)
   Genes: 1125640.3.2085_56.peg

4. 2-hydroxy-atorvastatin-lactone-glucuronide beta-glucuronidase (2HATVLACGLUC_GLCAASE)
   2-hydroxy-atorvastatin-lactone-glucuronide + H2O → 2-hydroxy-atorvastatin-lactone / ortho-hydroxy-atorvastatin lactone + D-glucuronate  (cytosol)
   Genes: 1125640.3.2085_56.peg

5. 2-hydroxy-S-ibuprofen beta-glucuronidase (2HIBUP_S_GLCAASE)
   2-hydroxy S-ibuprofen-glucuronide + H2O → 2-hydroxy-S-ibuprofen + D-glucuronate + H+  (cytosol)
   Genes: 1125640.3.2085_56.peg

6. 2-Hydroxy Carbamazepine Glucuronide beta-glucuronidase (2OH_CBZ_GLC_GLCAASE)
   2-Hydroxy Carbamazepine Glucuronide + H2O → 2-Hydroxycarbamazepine + D-glucuronate  (cytosol)
   Genes: 1125640.3.2085_56.peg

7. 2-Hydroxymetronidazole Glucuronide beta-glucuronidase (2OH_MTZ_GLC_GLCAASE)
   2-Hydroxymetronidazole Glucuronide + H2O → 2-Hydroxymetronidazole + D-glucuronate  (cytosol)
   Genes: 1125640.3.2085_56.peg

8. 3-hydroxy S-ibuprofen beta-glucuronidase (3HIBUP_S_GLCAASE)
   3-hydroxy S-ibuprofen-glucuronide + H2O → 3-hydroxy S-ibuprofen + D-glucuronate + H+  (cytosol)
   Genes: 1125640.3.2085_56.peg

9. 3-Hydroxy Carbamazepine Glucuronide beta-glucuronidase (3OH_CBZ_GLC_GLCAASE)
   3-Hydroxy Carbamazepine Glucuronide + H2O → 3-Hydroxycarbamazepine + D-glucuronate  (cytosol)
   Genes: 1125640.3.2085_56.peg

10. 3-Hydroxydesloratadine Glucuronide beta-glucuronidase (3OH_DLOR_GLC_GLCAASE)
   3-Hydroxydesloratadine Glucuronide + H2O → 3-Hydroxydesloratadine + D-glucuronate  (cytosol)
   Genes: 1125640.3.2085_56.peg

11. 3-Hydroxy N-Desethylamiodarone Glucuronide (3-Hydroxy_MDEA_Glc) (M15) beta-glucuronidase (3OH_MDEA_GLC_GLCAASE)
   3-Hydroxy N-Desethylamiodarone Glucuronide (3-Hydroxy_MDEA_Glc) (M15) + H2O → 3-Hydroxy N-Desethylamiodarone (3-Hydroxy_MDEA) (M8) + D-glucuronate  (cytosol)
   Genes: 1125640.3.2085_56.peg

12. 3-Hydroxymorphinan O-Glucuronide beta-glucuronidase (3OH_MXN_GLC_GLCAASE)
   3-Hydroxymorphinan O-Glucuronide + H2O → 3-Hydroxymorphinan + D-glucuronate  (cytosol)
   Genes: 1125640.3.2085_56.peg

13. 4-Dehydroxytempol 1-O-Glucuronide beta-glucuronidase (4DH_TPNO_1GLC_GLCAASE)
   4-Dehydroxytempol 1-O-Glucuronide + H2O → 4-Dehydroxytempol + D-glucuronate + H+  (cytosol)
   Genes: 1125640.3.2085_56.peg

14. 4-OH-midazolam-glucuronide beta-glucuronidase (4HMDGLUC_GLCAASE)
   4-OH-midazolam-glucuronide + H2O → 4-OH-midazolam + D-glucuronate  (cytosol)
   Genes: 1125640.3.2085_56.peg

15. 4-Hydroxydiclofenac Glucuronide beta-glucuronidase (4OH_DCF_GLC_GLCAASE)
   4-Hydroxydiclofenac Glucuronide + H2O → 4-Hydroxydiclofenac + D-glucuronate + H+  (cytosol)
   Genes: 1125640.3.2085_56.peg

16. 4-Hydroxybenzyl Ketoprofen Glucuronide beta-glucuronidase (4OH_KP_GLC_GLCAASE)
   4-Hydroxybenzyl Ketoprofen Glucuronide + H2O → 4-Hydroxybenzyl Ketoprofen + D-glucuronate + H+  (cytosol)
   Genes: 1125640.3.2085_56.peg

17. 4-Hydroxy Levamisole Glucuronide beta-glucuronidase (4OH_LEVOLE_GLC_GLCAASE)
   4-Hydroxy Levamisole Glucuronide + H2O → 4-Hydroxy Levamisole (M1) + D-glucuronate  (cytosol)
   Genes: 1125640.3.2085_56.peg

18. 4-Hydroxymethamphetamine Glucuronide beta-glucuronidase (4OH_METH_GLC_GLCAASE)
   4-Hydroxymethamphetamine Glucuronide + H2O → 4-Hydroxymethamphetamine + D-glucuronate + H+  (cytosol)
   Genes: 1125640.3.2085_56.peg

19. 4-Hydroxypropranolol Glucuronide beta-glucuronidase (4OH_PROPL_GLC_GLCAASE)
   4-Hydroxypropranolol Glucuronide + H2O → 4-Hydroxypropanolol + D-glucuronate  (cytosol)
   Genes: 1125640.3.2085_56.peg

20. 4-Hydroxy Triazolam Glucuronide beta-glucuronidase (4OH_TRZ_GLC_GLCAASE)
   4-Hydroxy Triazolam Glucuronide + H2O → 4-Hydroxytriazolam + D-glucuronate  (cytosol)
   Genes: 1125640.3.2085_56.peg

21. 4-Hydroxyvoriconazole Glucuronide beta-glucuronidase (4OH_VCZ_GLC_GLCAASE)
   4-Hydroxyvoriconazole Glucuronide + H2O → 4-Hydroxyvoriconazole + D-glucuronate + H+  (cytosol)
   Genes: 1125640.3.2085_56.peg

22. 5-hydroxy-fluvastatin-glucuronide beta-glucuronidase (5OHFVSGLU_GLCAASE)
   5-hydroxy-fluvastatin-glucuronide + H2O → 5-hydroxy-fluvastatin + D-glucuronate  (cytosol)
   Genes: 1125640.3.2085_56.peg

23. 5-Hydroxy-Sulfapyridine-O-Glucuronide beta-glucuronidase (5OH_SULFP_GLC_GLCAASE)
   5-Hydroxy-Sulfapyridine-O-Glucuronide + H2O → 5-Hydroxy-Sulfapyridine + D-glucuronate + H+  (cytosol)
   Genes: 1125640.3.2085_56.peg

24. 6-beta-OH-gliclazide-glucuronide beta-glucuronidase (6BHGLZGLC_GLCAASE)
   6-beta-OH-gliclazide-glucuronide + H2O → 6-beta-OH-gliclazide + D-glucuronate  (cytosol)
   Genes: 1125640.3.2085_56.peg

25. 6-hydroxy-fluvastatin-glucuronide beta-glucuronidase (6OHFVSGLU_GLCAASE)
   6-hydroxy-fluvastatin-glucuronide + H2O → 6-hydroxy-fluvastatin + D-glucuronate  (cytosol)
   Genes: 1125640.3.2085_56.peg

26. 7-beta-OH-gliclazide beta-glucuronidase (7BHGLZ_GLCAASE)
   7-beta-OH-gliclazide-glucuronide + H2O → 7-beta-OH-gliclazide + D-glucuronate  (cytosol)
   Genes: 1125640.3.2085_56.peg

27. 7-hydroxy-Efavirenz Glucuronide beta-glucuronidase (7OH_EFV_GLC_GLCAASE)
   7-hydroxy-Efavirenz Glucuronide + H2O → 7-hydroxy-Efavirenz + D-glucuronate + H+  (cytosol)
   Genes: 1125640.3.2085_56.peg

28. 8 14-Dihydroxyefavirenz Glucuronide beta-glucuronidase (814DIOH_EFV_GLC_GLCAASE)
   8,14-Dihydroxyefavirenz Glucuronide + H2O → 8,14-Dihydroxyefavirenz + D-glucuronate + H+  (cytosol)
   Genes: 1125640.3.2085_56.peg

29. 8-hydroxy-Efavirenz Glucuronide beta-glucuronidase (8OH_EFV_GLC_GLCAASE)
   8-hydroxy-Efavirenz Glucuronide + H2O → 8-hydroxy-Efavirenz + D-glucuronate + H+  (cytosol)
   Genes: 1125640.3.2085_56.peg

30. 5-aminosalicylic acid acetylation (AC5ASAc)
   5-Aminosalicylic Acid (Mesalamine) + Acetyl-CoA → N-Acetyl-5-Aminosalicylic Acid + CoA  (cytosol)
   Genes: 1125640.3.1909_48.peg

31. Acetaminophen glucuronide beta-glucuronidase (ACMPGLU_GLCAASE)
   Acetaminophen glucuronide + H2O → acetaminophen/ paracetamol + D-glucuronate  (cytosol)
   Genes: 1125640.3.2085_56.peg

32. Acetaminophen Glucuronide beta-glucuronidase (ACMP_GLC_GLCAASE)
   Acetaminophen Glucuronide + H2O → acetaminophen/ paracetamol + D-glucuronate  (cytosol)
   Genes: 1125640.3.2085_56.peg

33. Acetyl 4-Aminobenzoylglycine Glucuronide beta-glucuronidase (AC_AMN_B_GLY_GLC_GLCAASE)
   Acetyl 4-Aminobenzoylglycine Glucuronide + H2O → Acetyl 4-Aminobenzoylglycine + D-glucuronate  (cytosol)
   Genes: 1125640.3.2085_56.peg

34. Glycerone Phosphate Phosphohydrolase (Fostamatinib), periplasmatic (ALKP_R788epp)
   O2 [periplasm] + R788 (Fostamatinib) [periplasm] → CO2 [periplasm] + H+ [cytosol] + phosphate [cytosol] + R406 [periplasm]

35. 4-Hydroxyalprazolam Glucuronide beta-glucuronidase (ALPZ_4OH_GLC_GLCAASE)
   4-Hydroxyalprazolam Glucuronide + H2O → 4-Hydroxyalprazolam + D-glucuronate  (cytosol)
   Genes: 1125640.3.2085_56.peg

36. Alpha-Hydroxyalprazolam Glucuronide beta-glucuronidase (ALPZ_AOH_GLC_GLCAASE)
   Alpha-Hydroxyalprazolam Glucuronide + H2O → Alpha-Hydroxyalprazolam + D-glucuronate  (cytosol)
   Genes: 1125640.3.2085_56.peg

37. Desmethylalfentanil Glucuronide (AM14 Glucuronide) beta-glucuronidase (AM14_GLC_GLCAASE)
   Desmethylalfentanil Glucuronide (AM14 Glucuronide) + H2O → Desmethylalfentanil (AM14) + D-glucuronate + H+  (cytosol)
   Genes: 1125640.3.2085_56.peg

38. AM1c-glucuronide (cyclosporine) beta-glucuronidase (AM1CGLC_GLCAASE)
   AM1c-glucuronide (cyclosporine) + H2O → AM1c (cyclosporine) + D-glucuronate  (cytosol)
   Genes: 1125640.3.2085_56.peg

39. N-(4-Hydroxyphenyl)Propanamide Glucuronide (AM5 Glucuronide) beta-glucuronidase (AM5_GLC_GLCAASE)
   N-(4-Hydroxyphenyl)Propanamide Glucuronide (AM5 Glucuronide) + H2O → N-(4-Hydroxyphenyl)Propanamide (AM5) + D-glucuronate + H+  (cytosol)
   Genes: 1125640.3.2085_56.peg

40. Desmethylnoralfentanil Glucuronide (AM6 Glucuronide) beta-glucuronidase (AM6_GLC_GLCAASE)
   Desmethylnoralfentanil Glucuronide (AM6 Glucuronide) + H2O → Desmethylnoralfentanil (AM6) + D-glucuronate + H+  (cytosol)
   Genes: 1125640.3.2085_56.peg

41. Carboxylamiodarone Glucuronide (M19) beta-glucuronidase (AMIO_C_GLC_GLCAASE)
   Carboxylamiodarone Glucuronide (M19) + H2O → Carboxylamiodarone (M12) + D-glucuronate + H+  (cytosol)
   Genes: 1125640.3.2085_56.peg

42. Amiodarone Glucuronide (M16) beta-glucuronidase (AMIO_GLC_GLCAASE)
   Amiodarone Glucuronide (M16) + H2O → Amiodarone + D-glucuronate + H+  (cytosol)
   Genes: 1125640.3.2085_56.peg

43. Amantadine M6 Glucuronide beta-glucuronidase (AMNTD_M6_GLC_GLCAASE)
   Amantadine M6 Glucuronide + H2O → Oxidation Product Of M3 M6 + D-glucuronate  (cytosol)
   Genes: 1125640.3.2085_56.peg

44. 4-Aminobenzoylglycine Glucuronide beta-glucuronidase (AMN_B_GLY_GLC_GLCAASE)
   4-Aminobenzoylglycine Glucuronide + H2O → 4-Aminobenzoylglycine + D-glucuronate  (cytosol)
   Genes: 1125640.3.2085_56.peg

45. atorvastatin-acyl-glucuronide / G2 beta-glucuronidase (ATVACYLGLUC_GLCAASE)
   atorvastatin-acyl-glucuronide / G2 → atorvastatin-lactone + D-glucuronate  (cytosol)
   Genes: 1125640.3.2085_56.peg

46. atorvastatin-ether-glucuronide -G1 beta-glucuronidase (ATVETHGLUC_GLCAASE)
   atorvastatin-ether-glucuronide -G1 + 2 H2O → atorvastatin-acid + 2 D-glucuronate  (cytosol)
   Genes: 1125640.3.2085_56.peg

47. atorvastatin-lactone-ether-glucuronide / G3 beta-glucuronidase (ATVLACGLUC_GLCAASE)
   atorvastatin-lactone-ether-glucuronide / G3 + H2O → atorvastatin-lactone + D-glucuronate  (cytosol)
   Genes: 1125640.3.2085_56.peg

48. Bis-(P-Hydroxy-Phenyl)-Pyridyl-2-Methane Glucuronide beta-glucuronidase (BHPM_GLC_GLCAASE)
   Bis-(P-Hydroxy-Phenyl)-Pyridyl-2-Methane Glucuronide + H2O → (Bis-(P-Hydroxyphenyl)-Pyridyl-2-Methane + D-glucuronate + H+  (cytosol)
   Genes: 1125640.3.2085_56.peg

49. BILR M10 beta-glucuronidase (BILR_M10_GLCAASE)
   BILR M10 + H2O → BILR 355 + D-glucuronate + H+  (cytosol)
   Genes: 1125640.3.2085_56.peg

50. BILR M12 beta-glucuronidase (BILR_M12_GLCAASE)
   BILR M12 + H2O → BILR M7 + D-glucuronate + H+  (cytosol)
   Genes: 1125640.3.2085_56.peg

51. BILR M15 beta-glucuronidase (BILR_M15_GLCAASE)
   BILR M15 + H2O → BILR M14 + D-glucuronate + H+  (cytosol)
   Genes: 1125640.3.2085_56.peg

52. BILR M16 beta-glucuronidase (BILR_M16_GLCAASE)
   BILR M16 + H2O → BILR 355 + D-glucuronate + H+  (cytosol)
   Genes: 1125640.3.2085_56.peg

53. Bosentan Glucuronide beta-glucuronidase (BSN_GLC_GLCAASE)
   Bosentan Glucuronide + H2O → Bosentan + D-glucuronate + H+  (cytosol)
   Genes: 1125640.3.2085_56.peg

54. Benzoic Acid Glucuronide beta-glucuronidase (BZ_GLC_GLCAASE)
   Benzoic Acid Glucuronide + H2O → benzoate + D-glucuronate + H+  (cytosol)
   Genes: 1125640.3.2085_56.peg

55. Chloramphenicol Microbiota nitroreduction, periplasmatic (CAP_NRepp)
   Chloramphenicol [periplasm] + H+ [cytosol] + NADPH [cytosol] ⇌ H2O [cytosol] + NADP+ [cytosol] + Nitrosochloramphenicol [periplasm]

56. S-carboxy ibuprofen beta-glucuronidase (CARIBUP_S_GLCAASE)
   S-carboxy ibuprofen glucuronide + H2O → S-carboxy ibuprofen + D-glucuronate + H+  (cytosol)
   Genes: 1125640.3.2085_56.peg

57. Carbamazepine Glucuronide beta-glucuronidase (CBZ_GLC_GLCAASE)
   Carbamazepine Glucuronide + H2O → Carbamazepine + D-glucuronate  (cytosol)
   Genes: 1125640.3.2085_56.peg

58. Cytochrome Cbb3 oxidase (Ubiquinol), periplasmatic (CCOuqpp)
   4 H+ [cytosol] + 0.5 O2 [cytosol] + Ubiquinol-8 [cytosol] → H2O [cytosol] + 4 H+ [periplasm] + Ubiquinone-8 [cytosol]

59. CD6168 Glucuronide beta-glucuronidase (CD6168_GLC_GLCAASE)
   CD6168 Glucuronide + H2O → CD6168 + D-glucuronate + 2 H+  (cytosol)
   Genes: 1125640.3.2085_56.peg

60. Chloramphenicol 3-Glucuronide beta-glucuronidase (CHLPHNCL_GLC_GLCAASE)
   Chloramphenicol 3-Glucuronide + H2O → Chloramphenicol + D-glucuronate  (cytosol)
   Genes: 1125640.3.2085_56.peg

61. Carboxycelecoxib Glucuronide beta-glucuronidase (CLCXB_C_GLC_GLCAASE)
   Carboxycelecoxib Glucuronide + H2O → Carboxycelecoxib + D-glucuronate + H+  (cytosol)
   Genes: 1125640.3.2085_56.peg

62. Celecoxib Glucuronide beta-glucuronidase (CLCXB_GLC_GLCAASE)
   Celecoxib Glucuronide + H2O → Celecoxib + D-glucuronate  (cytosol)
   Genes: 1125640.3.2085_56.peg

63. Clopidogrel Acyl-Beta-D-Glucuronide beta-glucuronidase (CLOBI_GLC_GLCAASE)
   Clopidogrel Acyl-Beta-D-Glucuronide + H2O → Clopidogrel Carboxylic Acid + D-glucuronate  (cytosol)
   Genes: 1125640.3.2085_56.peg

64. cerivastatin-M1-glucuronide beta-glucuronidase (CVM1GLUC_GLCAASE)
   cerivastatin-M1-glucuronide + H2O → cerivastatin-M1 + D-glucuronate  (cytosol)
   Genes: 1125640.3.2085_56.peg

65. cerivastatin-M23-glucuronide beta-glucuronidase (CVM23GLUC_GLCAASE)
   cerivastatin-M23-glucuronide + H2O → cerivastatin-M23 + D-glucuronate  (cytosol)
   Genes: 1125640.3.2085_56.peg

66. Clonazepam Microbiota nitroreduction, periplasmatic (CZP_NRepp)
   Clonazepam [periplasm] + 3 H+ [cytosol] + 3 NADPH [cytosol] ⇌ 7-Aminoclonazepam [periplasm] + 2 H2O [cytosol] + 3 NADP+ [cytosol]

67. Deaminated Amiodarone Glucuronide (M14) beta-glucuronidase (DAA_GLC_GLCAASE)
   Deaminated Amiodarone Glucuronide (M14) + H2O → Deaminated Amiodarone (M5) + D-glucuronate  (cytosol)
   Genes: 1125640.3.2085_56.peg

68. Diclofenac Acyl Glucuronide beta-glucuronidase (DCF_GLC_GLCAASE)
   Diclofenac Acyl Glucuronide + H2O → Diclofenac + D-glucuronate + H+  (cytosol)
   Genes: 1125640.3.2085_56.peg

69. Di-N-Desethylamiodarone Glucuronide Conjugate (DDEA_Glc) beta-glucuronidase (DDEA_GLC_GLCAASE)
   Di-N-Desethylamiodarone Glucuronide Conjugate (DDEA_Glc) + H2O → Di-N-Desethylamiodarone (DDEA) + D-glucuronate  (cytosol)
   Genes: 1125640.3.2085_56.peg

70. Desmethylastemozole Glucuronide beta-glucuronidase (DES_ASTZL_GLC_GLCAASE)
   Desmethylastemozole Glucuronide + H2O → Desmethylastemizole + D-glucuronate  (cytosol)
   Genes: 1125640.3.2085_56.peg

71. Digoxin 16-Glucuronide beta-glucuronidase (DIGOXIN_GLC_GLCAASE)
   Digoxin 16-Glucuronide + H2O → Digoxin + D-glucuronate + H+  (cytosol)
   Genes: 1125640.3.2085_56.peg

72. Deleobuvir Glucuronide beta-glucuronidase (DLB_GLC_GLCAASE)
   Deleobuvir Glucuronide + H2O → Deleobuvir + D-glucuronate + 2 H+  (cytosol)
   Genes: 1125640.3.2085_56.peg

73. Donepezil Metabolite M11 beta-glucuronidase (DNPZ_M11_GLCAASE)
   Donepezil Metabolite M11 + H2O → 6-O-Desmethyldonepezil + D-glucuronate  (cytosol)
   Genes: 1125640.3.2085_56.peg

74. Donepezil Metabolite M12 beta-glucuronidase (DNPZ_M12_GLCAASE)
   Donepezil Metabolite M12 + H2O → 5-O-Desmethyl Donepezil + D-glucuronate  (cytosol)
   Genes: 1125640.3.2085_56.peg

75. Donepezil Metabolite M13 beta-glucuronidase (DNPZ_M13_GLCAASE)
   Donepezil Metabolite M13 + H2O → Donepezil Metabolite M9 + D-glucuronate  (cytosol)
   Genes: 1125640.3.2085_56.peg

76. Donepezil Metabolite M14 beta-glucuronidase (DNPZ_M14_GLCAASE)
   Donepezil Metabolite M14 + H2O → Donepezil Metabolite M9 + D-glucuronate  (cytosol)
   Genes: 1125640.3.2085_56.peg

77. Etravarine Dihydroxylated Glucuronide beta-glucuronidase (DOH_ETR_GLC_GLCAASE)
   Etravarine Dihydroxylated Glucuronide + H2O → Etravarine Dihydroxylated (M4, M5, M6) + D-glucuronate + H+  (cytosol)
   Genes: 1125640.3.2085_56.peg

78. Dihydroxyvoriconazole Glucuronide beta-glucuronidase (DOH_VCZ_GLC_GLCAASE)
   Dihydroxyvoriconazole Glucuronide + H2O → Dihydroxyvoriconazole + D-glucuronate + H+  (cytosol)
   Genes: 1125640.3.2085_56.peg

79. Dextrorphan O-Glucuronide beta-glucuronidase (DXO_GLC_GLCAASE)
   Dextrorphan O-Glucuronide + H2O → Dextrorphan + D-glucuronate + H+  (cytosol)
   Genes: 1125640.3.2085_56.peg

80. Efavirenz Glucuronide beta-glucuronidase (EFV_GLC_GLCAASE)
   Efavirenz Glucuronide + H2O → Efavirenz + D-glucuronate + H+  (cytosol)
   Genes: 1125640.3.2085_56.peg

81. Eltrombopag Glucuronide (M2) beta-glucuronidase (ELTR_GLC_GLCAASE)
   Eltrombopag Glucuronide (M2) + H2O → Eltrombopag + D-glucuronate + H+  (cytosol)
   Genes: 1125640.3.2085_56.peg

82. Eltrombopag M4 (Glucuronide Conjugate) beta-glucuronidase (ELTR_M4_GLCAASE)
   Eltrombopag M4 (Glucuronide Conjugate) + H2O → D-glucuronate + H+ + Sb_Y (Intermediate Of M4)  (cytosol)
   Genes: 1125640.3.2085_56.peg

83. Estradiol-17-glucuronide beta-glucuronidase (ESTRADIOLGLC_GLCAASE)
   17beta-estradiol 3-glucosiduronic acid + H2O → Estradiol c + D-glucuronate + H+  (cytosol)
   Genes: 1125640.3.2085_56.peg

84. Estriol-16-glucuronide beta-glucuronidase (ESTRIOLGLC_GLCAASE)
   16-Glucuronide-estriol + H2O → Estriol c + D-glucuronate + H+  (cytosol)
   Genes: 1125640.3.2085_56.peg

85. Estrone-3-glucuronide beta-glucuronidase (ESTRONEGLC_GLCAASE)
   estrone 3-glucosiduronic acid + H2O → Estrone cytosol + D-glucuronate + H+  (cytosol)
   Genes: 1125640.3.2085_56.peg

86. Ezetimibe Glucuronide beta-glucuronidase (EZTMB_GLC_GLCAASE)
   Ezetimibe Glucuronide + H2O → Ezetimibe + D-glucuronate  (cytosol)
   Genes: 1125640.3.2085_56.peg

87. Cytosine Deaminase (5-Fluorocytosine) (FCSND)
   5-Fluorocytosine + H2O + H+ → 5-Fluorouracil + Ammonium  (cytosol)
   Genes: 1125640.3.677.peg

88. Cytosine Deaminase (5-Fluorocytosine), periplasmatic (FCSNDepp)
   5-Fluorocytosine + H2O + H+ → 5-Fluorouracil + Ammonium  (periplasm)

89. fluvstatin-glucuronide beta-glucuronidase (FVSGLUC_GLCAASE)
   fluvstatin-glucuronide + H2O → fluvastatin + D-glucuronate  (cytosol)
   Genes: 1125640.3.2085_56.peg

90. des-isopropyl-dihydro-fluvastatin-tetranor-glucuronide beta-glucuronidase (FVSTETGLU_GLCAASE)
   des-isopropyl-dihydro-fluvastatin-tetranor-glucuronide + H2O → des-isopropyl-dihydro-fluvastatin-tetranor + D-glucuronate  (cytosol)
   Genes: 1125640.3.2085_56.peg

91. Galantamine Glucuronide beta-glucuronidase (GLTMN_GLC_GLCAASE)
   Galantamine Glucuronide + H2O → D-glucuronate + Galantamine  (cytosol)
   Genes: 1125640.3.2085_56.peg

92. Gemfibrozil 1-O-Beta-Glucuronide beta-glucuronidase (GMFL_GLC_GLCAASE)
   Gemfibrozil 1-O-Beta-Glucuronide + H2O → D-glucuronate + Gemfibrozil + H+  (cytosol)
   Genes: 1125640.3.2085_56.peg

93. M3 Glucuronide beta-glucuronidase (GMFL_MIII_GLC_GLCAASE)
   M3 Glucuronide + H2O → D-glucuronate + Gemfibrozil M3 (Benzoic Acid Metabolite) + H+  (cytosol)
   Genes: 1125640.3.2085_56.peg

94. M2 Glucuronide beta-glucuronidase (GMFL_MII_GLC_GLCAASE)
   M2 Glucuronide + H2O → D-glucuronate + Gemfibrozil M2 (Benzyl Alcohol Metabolite) + H+  (cytosol)
   Genes: 1125640.3.2085_56.peg

95. M1 Glucuronide beta-glucuronidase (GMFL_MI_GLC_GLCAASE)
   M1 Glucuronide + H2O → D-glucuronate + Gemfibrozil M1 (4-Ring Hydroxylated Metabolite) + H+  (cytosol)
   Genes: 1125640.3.2085_56.peg

96. glucuronide-thiomethyl-acetaminophen conjugate beta-glucuronidase (GTACMP_GLCAASE)
   glucuronide-thiomethyl-acetaminophen conjugate + H2O → D-glucuronate + thiomethyl-conjugate-acetaminophen  (cytosol)
   Genes: 1125640.3.2085_56.peg

97. H+/K+ Gastric/Non-Gastric P-ATPase And ABC ATPase, periplasmatic (HKtpp), EC 3.6.3.10, 3.6.3.12
   ATP [cytosol] + H2O [cytosol] + potassium [periplasm] → ADP [cytosol] + H+ [periplasm] + potassium [cytosol] + phosphate [cytosol]

98. Hesperetin 3 7-Diglucuronide beta-glucuronidase (HST_37_DIGLC_GLCAASE)
   H2O + Hesperetin 3,7-Diglucuronide → D-glucuronate + Hesperetin 7-O-Glucuronide (Aglycone Of Hesperidin)  (cytosol)
   Genes: 1125640.3.2085_56.peg

99. Hesperetin 7-O-Glucuronide (Aglycone Of Hesperidin) beta-glucuronidase (HST_7_GLC_GLCAASE)
   H2O + Hesperetin 7-O-Glucuronide (Aglycone Of Hesperidin) → D-glucuronate + Hesperetin  (cytosol)
   Genes: 1125640.3.2085_56.peg

100. Hesperetin 3 7-Diglucuronide beta-glucuronidase (HST_37_DIGLC_GLCAASE2)
   H2O + Hesperetin 3,7-Diglucuronide → D-glucuronate + Hesperetin 3-O-Glucuronide (Aglycone Of Hesperidin)  (cytosol)
   Genes: 1125640.3.2085_56.peg

101. Hesperetin 3-O-Glucuronide (Aglycone Of Hesperidin) beta-glucuronidase (HST_3_GLC_GLCAASE)
   H2O + Hesperetin 3-O-Glucuronide (Aglycone Of Hesperidin) → D-glucuronate + Hesperetin  (cytosol)
   Genes: 1125640.3.2085_56.peg

102. Hesperetin 3-O-Glucuronide 7-Sulfate beta-glucuronidase (HST_3GLC_7S_GLCAASE)
   H2O + Hesperetin 3-O-Glucuronide 7-Sulfate → D-glucuronate + H+ + Hesperetin 7-O-Sulfate  (cytosol)
   Genes: 1125640.3.2085_56.peg

103. Hesperetin 7-O-Glucuronide 3-Sulfate beta-glucuronidase (HST_7GLC_3S_GLCAASE)
   H2O + Hesperetin 7-O-Glucuronide 3-Sulfate → D-glucuronate + H+ + Hesperetin 3-O-Sulfate  (cytosol)
   Genes: 1125640.3.2085_56.peg

104. ibuprofen acyl glucuronide beta-glucuronidase (IBUPGLUC_GLCAASE)
   H2O + ibuprofen acyl glucuronide → D-glucuronate + H+ + ibuprofen-S  (cytosol)
   Genes: 1125640.3.2085_56.peg

105. Indomethacin Glucuronide beta-glucuronidase (IMN_GLC_GLCAASE)
   H2O + Indomethacin Glucuronide → D-glucuronate + H+ + Indomethacin  (cytosol)
   Genes: 1125640.3.2085_56.peg

106. Indanyl Glucuronide M1 beta-glucuronidase (INV_M1_GLCAASE)
   H2O + Indanyl Glucuronide M1 → D-glucuronate + H+ + Indinavir  (cytosol)
   Genes: 1125640.3.2085_56.peg

107. 5-aminosalicylic acid acetylation (ISNZDAc)
   Acetyl-CoA + Isoniazid ⇌ N-Acetylisoniazid + CoA  (cytosol)
   Genes: 1125640.3.1909_48.peg

108. Isosorbide 5-Mononitrate 2-Beta-D-Glucuronide beta-glucuronidase (ISOSORBIDE_5MN_GLC_GLCAASE)
   H2O + Isosorbide 5-Mononitrate 2-Beta-D-Glucuronide → D-glucuronate + Isosorbide 5-Mononitrate  (cytosol)
   Genes: 1125640.3.2085_56.peg

109. Ketoprofen Glucuronide beta-glucuronidase (KPROFEN_GLC_GLCAASE)
   H2O + Ketoprofen Glucuronide → D-glucuronate + H+ + Ketoprofen (2-(3-Benzoylphenyl)Propionic Acid)  (cytosol)
   Genes: 1125640.3.2085_56.peg

110. Losartan-N1-glucuronide beta-glucuronidase (LSTN1GLUC_GLCAASE)
   H2O + Losartan-N1-glucuronide → D-glucuronate + H+ + Losartan  (cytosol)
   Genes: 1125640.3.2085_56.peg

111. Losartan-M4 (glucuronide derivative) beta-glucuronidase (LSTNM4_GLCAASE)
   H2O + Losartan-M4 (glucuronide derivative) → D-glucuronate + H+ + Losartan-E3174/ losartan-M6  (cytosol)
   Genes: 1125640.3.2085_56.peg

112. Losartan-N2-glucuronide / Losartan-M7 beta-glucuronidase (LSTNM7_GLCAASE)
   H2O + Losartan-N2-glucuronide / Losartan-M7 → D-glucuronate + H+ + Losartan  (cytosol)
   Genes: 1125640.3.2085_56.peg

113. Midazolam-glucuronide beta-glucuronidase (MDZGLC_GLCAASE)
   H2O + Midazolam-Glucuronide → D-glucuronate + H+ + Midazolam  (cytosol)
   Genes: 1125640.3.2085_56.peg

114. Midazolam Glucuronide beta-glucuronidase (MDZ_GLC_GLCAASE)
   H2O + Midazolam Glucuronide → D-glucuronate + Midazolam  (cytosol)
   Genes: 1125640.3.2085_56.peg

115. Misonidazole Glucuronide beta-glucuronidase (MISO_GLC_GLCAASE)
   H2O + Misonidazole Glucuronide → D-glucuronate + Misonidazole  (cytosol)
   Genes: 1125640.3.2085_56.peg

116. Morphine 3-Glucuronide beta-glucuronidase (MRPHN_3GLC_GLCAASE)
   H2O + Morphine 3-Glucuronide → D-glucuronate + H+ + Morphine  (cytosol)
   Genes: 1125640.3.2085_56.peg

117. Morphine 6-Glucuronide beta-glucuronidase (MRPHN_6GLC_GLCAASE)
   H2O + Morphine 6-Glucuronide → D-glucuronate + H+ + Morphine  (cytosol)
   Genes: 1125640.3.2085_56.peg

118. Metronidazole Beta-D-Glucuronide beta-glucuronidase (MTZ_GLC_GLCAASE)
   H2O + Metronidazole Beta-D-Glucuronide → D-glucuronate + Metronidazole  (cytosol)
   Genes: 1125640.3.2085_56.peg

119. Nisoldipine (M5) Glucuronide beta-glucuronidase (NSLDP_M5_GLC_GLCAASE)
   H2O + Nisoldipine (M5) Glucuronide → D-glucuronate + H+ + Nisoldipine (M5)  (cytosol)
   Genes: 1125640.3.2085_56.peg

120. Norverapamil Glucuronide beta-glucuronidase (NVERP_GLC_GLCAASE)
   H2O + H+ + Norverapamil Glucuronide → D-glucuronate + Norverapamil  (cytosol)
   Genes: 1125640.3.2085_56.peg

121. beta-glucuronidase reaction product export Norverapamil, periplasmatic (NVERPtepp)
   Norverapamil [cytosol] → Norverapamil [periplasm]

122. Nitrazepam Microbiota nitroreduction, periplasmatic (NZP_NRepp)
   3 H+ [periplasm] + 3 NADPH [cytosol] + Nitrazepam, Benzalin, Neozepam [periplasm] ⇌ 7-Amino Nitrozepam [periplasm] + 2 H2O [periplasm] + 3 NADP+ [cytosol]

123. N-Hydroxylated Phenacetin Glucuronide beta-glucuronidase (N_OH_PHTN_GLC_GLCAASE)
   N-Hydroxylated Phenacetin Glucuronide + H2O → N-Hydroxylated Phenacetin + D-glucuronate  (cytosol)
   Genes: 1125640.3.2085_56.peg

124. O-Desmethylepigalantamine Glucuronide beta-glucuronidase (ODSM_EGLTMN_GLC_GLCAASE)
   H2O + O-Desmethylepigalantamine Glucuronide → D-glucuronate + O-Desmethylepigalantamine  (cytosol)
   Genes: 1125640.3.2085_56.peg

125. O-Desmethylgalantamine Glucuronide beta-glucuronidase (ODSM_GLTMN_GLC_GLCAASE)
   H2O + O-Desmethylgalantamine Glucuronide → D-glucuronate + O-Desmethylgalantamine  (cytosol)
   Genes: 1125640.3.2085_56.peg

126. Etravarine Monohydroxylated Glucuronide (M7) beta-glucuronidase (OH_ETR_GLC_GLCAASE)
   H2O + Etravarine Monohydroxylated Glucuronide (M7) → D-glucuronate + H+ + Etravarine Monohydroxylated (M1, M2, M3)  (cytosol)
   Genes: 1125640.3.2085_56.peg

127. Phenobarbital O-Glucuronide beta-glucuronidase (OH_PBL_GLC_GLCAASE)
   H2O + Phenobarbital O-Glucuronide → D-glucuronate + P-Hydroxyphenobarbital  (cytosol)
   Genes: 1125640.3.2085_56.peg

128. 3-(3-Hydroxyphenyl)Propionate Glucuronide beta-glucuronidase (PHPPA_GLC_GLCAASE)
   H2O + 3-(3-Hydroxyphenyl)Propionate Glucuronide → D-glucuronate + p-hydroxyphenylpropionic acid  (cytosol)
   Genes: 1125640.3.2085_56.peg

129. Phenacetin Glucuronide beta-glucuronidase (PHTN_GLC_GLCAASE)
   H2O + Phenacetin Glucuronide → N-Hydroxylated Phenacetin + D-glucuronate  (cytosol)
   Genes: 1125640.3.2085_56.peg

130. Probenecid Acyl Beta-D-Glucuronide beta-glucuronidase (PROB_GLC_GLCAASE)
   H2O + Probenecid Acyl Beta-D-Glucuronide → D-glucuronate + H+ + Probenecid  (cytosol)
   Genes: 1125640.3.2085_56.peg

131. Prontosil Glucuronide beta-glucuronidase (PRONT_GLC_GLCAASE)
   H2O + Prontosil Glucuronide → D-glucuronate + Prontosil  (cytosol)
   Genes: 1125640.3.2085_56.peg

132. Propranolol Glucuronide beta-glucuronidase (PROPL_GLC_GLCAASE)
   H2O + Propranolol Glucuronide → D-glucuronate + Propranolol  (cytosol)
   Genes: 1125640.3.2085_56.peg

133. Paroxetine Mii Glucuronide beta-glucuronidase (PRX_MII_GLC_GLCAASE)
   H2O + Paroxetine Mii Glucuronide → D-glucuronate + H+ + Paroxetine Mii  (cytosol)
   Genes: 1125640.3.2085_56.peg

134. Paroxetine Mi Glucuronide beta-glucuronidase (PRX_MI_GLC_GLCAASE)
   H2O + Paroxetine Mi Glucuronide → D-glucuronate + H+ + Paroxetine Mi  (cytosol)
   Genes: 1125640.3.2085_56.peg

135. pitavastatin-glucuronide beta-glucuronidase (PTVSTGLUC_GLCAASE)
   2 H2O + pitavastatin-glucuronide → 2 D-glucuronate + 2 H+ + pitavastatin  (cytosol)
   Genes: 1125640.3.2085_56.peg

136. pravastatin glucuronide beta-glucuronidase (PVSGLUC_GLCAASE)
   H2O + pravastatin glucuronide → D-glucuronate + pravastatin  (cytosol)
   Genes: 1125640.3.2085_56.peg

137. Lactam N-Glucuronide Of R406 beta-glucuronidase (R406_GLC_GLCAASE)
   H2O + Lactam N-Glucuronide Of R406 → D-glucuronate + H+ + R406  (cytosol)
   Genes: 1125640.3.2085_56.peg

138. Glucuronide R529 beta-glucuronidase (R529_GLC_GLCAASE)
   H2O + Glucuronide R529 → D-glucuronate + H+ + R529  (cytosol)
   Genes: 1125640.3.2085_56.peg

139. Regorafenib-glucuronide beta-glucuronidase (REGFNB_GLC_GLCAASE)
   H2O + regorafenib-N-ß-glucuronide → D-glucuronate + H+ + Regorafenib  (cytosol)
   Genes: 1125640.3.2085_56.peg

140. Repaglinide Acyl-Beta-D-Glucuronide beta-glucuronidase (REP_GLC_GLCAASE)
   H2O + Repaglinide Acyl-Beta-D-Glucuronide → D-glucuronate + H+ + Repaglinide  (cytosol)
   Genes: 1125640.3.2085_56.peg

141. SKF 104557 Carbamyl Glucuronide beta-glucuronidase (RPN_104557_CB_GLC_GLCAASE)
   H2O + SKF 104557 Carbamyl Glucuronide → CO2 + D-glucuronate + H+ + SKF 104557 (N-Despropyl Ropinirole)  (cytosol)
   Genes: 1125640.3.2085_56.peg

142. SKF 96990 Glucuronide beta-glucuronidase (RPN_96990_GLC_GLCAASE)
   H2O + SKF 96990 Glucuronide → D-glucuronate + SKF 96990  (cytosol)
   Genes: 1125640.3.2085_56.peg

143. SKF 89124 Glucuronide beta-glucuronidase (RPN_OH_GLC_GLCAASE)
   H2O + SKF 89124 Glucuronide → D-glucuronate + Hydroxy Ropinirole  (cytosol)
   Genes: 1125640.3.2085_56.peg

144. rosuvastatin-glucuronide beta-glucuronidase (RSVGLUC_GLCAASE)
   2 H2O + rosuvastatin-glucuronide → 2 D-glucuronate + 2 H+ + rosuvastatin  (cytosol)
   Genes: 1125640.3.2085_56.peg

145. R-6-Hydroxywarfarin Glucuronate beta-glucuronidase (R_6OH_WARF_GLC_GLCAASE)
   R-6-Hydroxywarfarin Glucuronate + H2O → R-6-Hydroxywarfarin + D-glucuronate + 2 H+  (cytosol)
   Genes: 1125640.3.2085_56.peg

146. R-7-Hydroxy Warfarin Glucuronate beta-glucuronidase (R_7OH_WARF_GLC_GLCAASE)
   R-7-Hydroxy Warfarin Glucuronate + H2O → R-7-Hydroxywarfarin + D-glucuronate + 2 H+  (cytosol)
   Genes: 1125640.3.2085_56.peg

147. R-8-Hydroxywarfarin Glucuronate beta-glucuronidase (R_8OH_WARF_GLC_GLCAASE)
   R-8-Hydroxywarfarin Glucuronate + H2O → R-8-Hydroxywarfarin + D-glucuronate + 2 H+  (cytosol)
   Genes: 1125640.3.2085_56.peg

148. SCH 488128 beta-glucuronidase (SCH_488128_GLCAASE)
   H2O + SCH 488128 → Ezetimibe + D-glucuronate  (cytosol)
   Genes: 1125640.3.2085_56.peg

149. SCH 57871 Glucuronide beta-glucuronidase (SCH_57871_GLC_GLCAASE)
   H2O + SCH 57871 Glucuronide → D-glucuronate + SCH 57871  (cytosol)
   Genes: 1125640.3.2085_56.peg

150. Selenate reductase (2-demethylmenaquinone), periplasmatic (SELRdmqpp)
   2-Demethylmenaquinol 8 [cytosol] + selenate [periplasm] → 2-Demethylmenaquinone 8 [cytosol] + H2O [periplasm] + selenite [periplasm]

151. Selenate reductase (Menaquinol), periplasmatic (SELRmqpp)
   Menaquinol 8 [cytosol] + selenate [periplasm] → H2O [periplasm] + Menaquinone 8 [cytosol] + selenite [periplasm]

152. Nw 1689 Acyl Glucuronide beta-glucuronidase (SFND_1689_GLC_GLCAASE)
   H2O + Nw 1689 Acyl Glucuronide → D-glucuronate + H+ + Nw 1689 (N-Dealkylated Safinamide)  (cytosol)
   Genes: 1125640.3.2085_56.peg

153. Sulfathiazole Glucuronide beta-glucuronidase (SFTZ_GLC_GLCAASE)
   H2O + Sulfathiazole Glucuronide → D-glucuronate + Sulfathiazole  (cytosol)
   Genes: 1125640.3.2085_56.peg

154. simvastatin-acyl-glucuronide beta-glucuronidase (SIMVGLUC_GLCAASE)
   H2O + simvastatin-acyl-glucuronide → D-glucuronate + H+ + simvastatin dihydroxy acid form  (cytosol)
   Genes: 1125640.3.2085_56.peg

155. 2-Sulfamoylacetylphenol Glucuronide beta-glucuronidase (SMAP_GLC_GLCAASE)
   H2O + 2-Sulfamoylacetylphenol Glucuronide → D-glucuronate + H+ + 2-Sulfamoylacetylphenol  (cytosol)
   Genes: 1125640.3.2085_56.peg

156. SN38 glucuronide beta-glucuronidase (SN38G_GLCAASE)
   H2O + SN38 glucuronide → D-glucuronate + H+ + SN-38  (cytosol)
   Genes: 1125640.3.2085_56.peg

157. Sulfinpyrazone Glucuronide beta-glucuronidase (SPZ_GLC_GLCAASE)
   H2O + Sulfinpyrazone Glucuronide → D-glucuronate + Sulfinpyrazone  (cytosol)
   Genes: 1125640.3.2085_56.peg

158. Sulfinpyrazone Sulfone Glucuronide beta-glucuronidase (SPZ_SFN_GLC_GLCAASE)
   H2O + Sulfinpyrazone Sulfone Glucuronide → D-glucuronate + Sulfinpyrazone Sulfone  (cytosol)
   Genes: 1125640.3.2085_56.peg

159. Sitagliptin M3 (Ether Glucuronide Conjugate Of A Hydroxylated Derivative) beta-glucuronidase (STG_M3_GLCAASE)
   H2O + Sitagliptin M3 (Ether Glucuronide Conjugate Of A Hydroxylated Derivative) → D-glucuronate + Sitagliptin  (cytosol)
   Genes: 1125640.3.2085_56.peg

160. Sitagliptin M4 (N-Carbomyl Glucuronide Conjugate) beta-glucuronidase (STG_M4_GLCAASE)
   H2O + H+ + Sitagliptin M4 (N-Carbomyl Glucuronide Conjugate) → CO2 + D-glucuronate + Sitagliptin  (cytosol)
   Genes: 1125640.3.2085_56.peg

161. S-4-Hydroxywarfarin Glucuronate beta-glucuronidase (S_4OH_WARF_GLC_GLCAASE)
   S-4-Hydroxywarfarin Glucuronate + H2O → S-4-Hydroxywarfarin + D-glucuronate + 2 H+  (cytosol)
   Genes: 1125640.3.2085_56.peg

162. S-6-Hydroxywarfarin Glucuronate beta-glucuronidase (S_6OH_WARF_GLC_GLCAASE)
   S-6-Hydroxywarfarin Glucuronate + H2O → S-6-Hydroxywarfarin + D-glucuronate + 2 H+  (cytosol)
   Genes: 1125640.3.2085_56.peg

163. N-(2-Methyl-3-Chlorophenyl)-Anthranilic Acid beta-glucuronidase (TAT_GLCAASE)
   H2O + N-(2-Methyl-3-Chlorophenyl)-Anthranilic Acid → D-glucuronate + H+ + Tolfenamic Acid  (cytosol)
   Genes: 1125640.3.2085_56.peg

164. Troglitazone Glucuronide beta-glucuronidase (TGZ_GLC_GLCAASE)
   H2O + Troglitazone Glucuronide → D-glucuronate + Troglitazone  (cytosol)
   Genes: 1125640.3.2085_56.peg

165. NAD(P) transhydrogenase, periplasmatic (THD2pp), EC 1.6.1.1
   2 H+ [periplasm] + NADH [cytosol] + NADP+ [cytosol] → 2 H+ [cytosol] + NAD+ [cytosol] + NADPH [cytosol]

166. N-(2-Hydroxymethyl-3-Chlorophenyl)-Anthranilic Acid beta-glucuronidase (TLF_A_M1_GLCAASE)
   H2O + N-(2-Hydroxymethyl-3-Chlorophenyl)-Anthranilic Acid → D-glucuronate + H+ + Tolfenamic Acid 2  (cytosol)
   Genes: 1125640.3.2085_56.peg

167. N-(2-Hydroxymethyl-3-Chloro-4-Hydroxyphenyl)-Anthranilic Acid beta-glucuronidase (TLF_A_M2_GLCAASE)
   H2O + N-(2-Hydroxymethyl-3-Chloro-4-Hydroxyphenyl)-Anthranilic Acid → D-glucuronate + H+ + Tolfenamic Acid 2A  (cytosol)
   Genes: 1125640.3.2085_56.peg

168. N-(2-Formyl-3-Chlorophenyl) Anthranilic Acid beta-glucuronidase (TLF_A_M3_GLCAASE)
   H2O + N-(2-Formyl-3-Chlorophenyl) Anthranilic Acid → D-glucuronate + H+ + Tolfenamic Acid 3  (cytosol)
   Genes: 1125640.3.2085_56.peg

169. Tolfenamic Acid M4A beta-glucuronidase (TLF_A_M4A_GLCAASE)
   H2O + Tolfenamic Acid M4A → D-glucuronate + H+ + Tolfenamic Acid 1A  (cytosol)
   Genes: 1125640.3.2085_56.peg

170. N-(2-Methyl-3- Chloro-4-Hydroxyphenyl)-Anthranilic Acid beta-glucuronidase (TLF_A_M4_GLCAASE)
   H2O + N-(2-Methyl-3- Chloro-4-Hydroxyphenyl)-Anthranilic Acid → D-glucuronate + H+ + Tolfenamic Acid 1A  (cytosol)
   Genes: 1125640.3.2085_56.peg

171. Tolfenamic Acid M5A beta-glucuronidase (TLF_A_M5A_GLCAASE)
   H2O + Tolfenamic Acid M5A → D-glucuronate + Tolfenamic Acid 1B  (cytosol)
   Genes: 1125640.3.2085_56.peg

172. Tolfenamic Acid M5B beta-glucuronidase (TLF_A_M5B_GLCAASE)
   H2O + Tolfenamic Acid M5B → D-glucuronate + N-(2-Methyl-3-Chloro-5-Hydroxyphenyl)-Anthranilic Acid  (cytosol)
   Genes: 1125640.3.2085_56.peg

173. N-(2-Methyl-3-Chloro-5-Hydroxyphenyl)-Anthranilic Acid beta-glucuronidase (TLF_A_M5_GLCAASE)
   H2O + N-(2-Methyl-3-Chloro-5-Hydroxyphenyl)-Anthranilic Acid → D-glucuronate + H+ + Tolfenamic Acid 1B  (cytosol)
   Genes: 1125640.3.2085_56.peg

174. N-(2-Carboxy-3-Chlorophenyl)-Anthranilic Acid beta-glucuronidase (TLF_A_M6_GLCAASE)
   H2O + N-(2-Carboxy-3-Chlorophenyl)-Anthranilic Acid → D-glucuronate + H+ + Tolfenamic Acid 4  (cytosol)
   Genes: 1125640.3.2085_56.peg

175. N-(2-Methyl-3-Chloro-4-Metoxyphenyl)-Anthranilic Acid beta-glucuronidase (TLF_A_M9_GLCAASE)
   H2O + N-(2-Methyl-3-Chloro-4-Metoxyphenyl)-Anthranilic Acid → D-glucuronate + H+ + Tolfenamic Acid 1X  (cytosol)
   Genes: 1125640.3.2085_56.peg

176. Telmisartan Glucuronide beta-glucuronidase (TLMS_GLC_GLCAASE)
   H2O + Telmisartan Glucuronide → D-glucuronate + H+ + Telmisartan  (cytosol)
   Genes: 1125640.3.2085_56.peg

177. Tolcapone N-Acetyl Amino Glucuronide beta-glucuronidase (TOLCP_AC_GLC_GLCAASE)
   H2O + Tolcapone N-Acetyl Amino Glucuronide → D-glucuronate + Tolcapone N-Acetyl Amino Metabolite  (cytosol)
   Genes: 1125640.3.2085_56.peg

178. Tolcapone Amine Glucuronide beta-glucuronidase (TOLCP_AM_GLC_GLCAASE)
   H2O + Tolcapone Amine Glucuronide → D-glucuronate + Tolcapone Amine Derivative  (cytosol)
   Genes: 1125640.3.2085_56.peg

179. Tolcapone 3-Beta-D-Glucuronide beta-glucuronidase (TOLCP_GLC_GLCAASE)
   H2O + Tolcapone 3-Beta-D-Glucuronide → D-glucuronate + Tolcapone  (cytosol)
   Genes: 1125640.3.2085_56.peg

180. Tempol 1-O-Glucuronide And 4-O-Glucoside beta-glucuronidase (TPNO_1GLC_4G_GLCAASE)
   H2O + Tempol 1-O-Glucuronide And 4-O-Glucoside → D-glucuronate + H+ + Tempol 4-O-Glucoside  (cytosol)
   Genes: 1125640.3.2085_56.peg

181. Tempol 4-O-Glucuronide beta-glucuronidase (TPNO_4GLC_GLCAASE)
   H2O + Tempol 4-O-Glucuronide → D-glucuronate + H+ + Tempol Hydroxylamine  (cytosol)
   Genes: 1125640.3.2085_56.peg

182. thiomethyl-sulphoxide-acetaminophen-glucuronide beta-glucuronidase (TSACMGLUC_GLCAASE)
   H2O + thiomethyl-sulphoxide-acetaminophen-glucuronide → D-glucuronate + thiomethyl-sulphoxide-conjugate-acetaminophen  (cytosol)
   Genes: 1125640.3.2085_56.peg

183. Eltrombopag M3 (Glucuronide Conjugate) beta-glucuronidase (ELTR_M3_GLCAASE)
   2 S-Adenosyl-L-homocysteine + Eltrombopag M3 (Glucuronide Conjugate) + 4 H+ + 2 NADH → 2 S-Adenosyl-L-methionine + D-glucuronate + 2 NAD+ + Sb-611855 (Intermediate Of M3)  (cytosol)
   Genes: 1125640.3.2085_56.peg

184. glucuronide-conjugate of 3-methoxy-acetaminophen beta-glucuronidase (GLC3MEACP_GLCAASE)
   S-Adenosyl-L-methionine + glucuronide-conjugate of 3-methoxy-acetaminophen + H2O → 3-methoxy-acetaminophen + S-Adenosyl-L-homocysteine + D-glucuronate + H+  (cytosol)
   Genes: 1125640.3.2085_56.peg

Genes: 1125640.3.2085_56.peg, 1125640.3.1909_48.peg, 1125640.3.677.peg